AGORA2 Bacillus cereus F65185: Arginine and proline metabolism
Organism: Bacillus cereus F65185
50 reactions and 98 genes.

1. 5-deoxyadenosine nuclosidase
   5-Deoxyadenosine + H2O => 5-deoxyribose + Adenine  (cytosol)

2. acetylornithine transaminase, EC 2.6.1.11
   N(2)-acetyl-L-ornithine + 2-Oxoglutarate <=> 2-acetamido-5-oxopentanoate + L-glutamate  (cytosol)
   Genes: 526989.3.111_7.peg
   MetaNetX MNXR30610

3. glutamate 5-kinase, EC 2.7.2.11
   ATP + L-glutamate => ADP + L-Glutamate 5-phosphate  (cytosol)
   Genes: 526989.3.5199.peg
   MetaNetX MNXR32778

4. Glutamate-5-semialdehyde dehydrogenase, reversible, EC 1.2.1.41
   L-Glutamate 5-phosphate + H+ + NADPH <=> L-Glutamate 5-semialdehyde + NADP+ + phosphate  (cytosol)
   Genes: 526989.3.5200.peg
   MetaNetX MNXR2454

5. ornithine transacetylase, EC 2.3.1.35
   N(2)-acetyl-L-ornithine + L-glutamate <=> N-acetyl-L-glutamate(2-) + Ornithine  (cytosol)
   Genes: 526989.3.4553_17.peg
   MetaNetX MNXR32051

6. acetylglutamate kinase, EC 2.7.2.8
   N-acetyl-L-glutamate(2-) + ATP => N-acetyl-L-gamma-glutamyl phosphate(3-) + ADP  (cytosol)
   Genes: 526989.3.112_19_1.peg
   MetaNetX MNXR382

7. L-Arginine:glycine amidinotransferase
   4-Aminobutanoate + L-arginine <=> 4-Guanidinobutanoate + Ornithine  (cytosol)
   Genes: BCERE0025_RS15765 or BCERE0025_RS03135 or WP_000667676.1

8. 4-Guanidinobutanoate amidinohydrolase
   4-Guanidinobutanoate + H2O <=> 4-Aminobutanoate + Urea  (cytosol)
   Genes: BCERE0025_RS21060

9. urease, EC 3.5.1.5
   H2O + 2 H+ + Urea => CO2 + 2 Ammonium  (cytosol)
   Genes: (BCERE0025_RS16470 and BCERE0025_RS16475 and BCERE0025_RS16465) or ((WP_000594926.1 or BCERE0025_RS16490) and (WP_000582806.1 or BCERE0025_RS16480) and (WP_000946573.1 or BCERE0025_RS16485) and (WP_000841916.1 or BCERE0025_RS16495))
   MetaNetX MNXR84402

10. ornithine cyclodeaminase, EC 4.3.1.12
   Ornithine => Ammonium + L-proline  (cytosol)
   Genes: 526989.3.2431.peg
   MetaNetX MNXR83536

11. L-ProlineNADP+ 5-oxidoreductase, EC 1.5.1.2
   NADP+ + L-proline <=> 1-Pyrroline-5-carboxylate + 2 H+ + NADPH  (cytosol)
   Genes: (WP_000027252.1 or WP_000360729.1 or BCERE0025_RS13620 or BCERE0025_RS18965 or BCERE0025_RS00940 or WP_000956279.1) or BCERE0025_RS20575
   MetaNetX MNXR7299

12. L-Proline,2-oxoglutarate:oxygen oxidoreductase (4-hydroxylating), EC 1.14.11.2
   2-Oxoglutarate + O2 + L-proline => trans-4-hydroxy-L-proline + CO2 + Succinate  (cytosol)
   Genes: BCERE0025_RS20235
   MetaNetX MNXR84019

13. trans-4-Hydroxy-L-proline 2-epimerase, EC 5.1.1.8
   trans-4-hydroxy-L-proline <=> cis-4-Hydroxy-D-proline  (cytosol)
   Genes: BCERE0025_RS12990
   MetaNetX MNXR85052

14. cis-4-Hydroxy-D-proline:oxygen oxidoreductase (deaminating), EC 1.4.3.3
   cis-4-Hydroxy-D-proline + O2 => 1-Pyrroline-4-hydroxy-2-carboxylate + Hydrogen peroxide + H+  (cytosol)
   Genes: BCERE0025_RS12985
   MetaNetX MNXR5468

15. 1-Pyrroline-4-hydroxy-2-carboxylate aminohydrolase (decyclizing), EC 3.5.4.22
   1-Pyrroline-4-hydroxy-2-carboxylate + H2O + H+ <=> 2,5-Dioxopentanoate + Ammonium  (cytosol)
   Genes: BCERE0025_RS13000 or (BCERE0025_RS15715 or BCERE0025_RS19095)
   MetaNetX MNXR93752

16. Proline dehydrogenase (trans-4-Hydroxy-L-proline), EC 1.5.99.8
   trans-4-hydroxy-L-proline + FAD <=> L-1-Pyrroline-3-hydroxy-5-carboxylate + FADH2 + H+  (cytosol)
   Genes: BCERE0025_RS24600
   MetaNetX MNXR85051

17. L-ProlineNAD+ 5-Oxidoreductase, EC 1.5.1.2, 1.5.99.8
   NAD+ + L-proline => 1-Pyrroline-5-carboxylate + 2 H+ + NADH  (cytosol)
   Genes: BCERE0025_RS18965 or BCERE0025_RS13620 or WP_000360729.1 or WP_000027252.1 or BCERE0025_RS00940 or WP_000956279.1
   Rhea 14108; KEGG R01248; MetaNetX MNXR102303

18. Proline Dehydrogenase, EC 1.5.-.-, 1.5.99.8
   FAD + L-proline => 1-Pyrroline-5-carboxylate + FADH2 + H+  (cytosol)
   Genes: BCERE0025_RS24600
   KEGG R10507; MetaNetX MNXR103187

19. proline racemase, EC 5.1.1.4
   L-proline <=> D-proline  (cytosol)
   Genes: (WP_000868660.1 or WP_001025581.1) or BCERE0025_RS12990
   MetaNetX MNXR5681

20. ornithine transaminase, EC 2.6.1.13
   2-Oxoglutarate + Ornithine => L-Glutamate 5-semialdehyde + L-glutamate  (cytosol)
   Genes: BCERE0025_RS05465
   MetaNetX MNXR32050

21. Adenosylmethionine Decarboxylase, EC 4.1.1.50
   S-Adenosyl-L-methionine + H+ => S-Adenosylmethioninamine + CO2  (cytosol)
   Genes: BCERE0025_RS23715 or BCERE0025_RS21800
   Rhea 15984; KEGG R00178; MetaNetX MNXR95455

22. allophanate hydrolase, EC 3.5.1.54
   Allophanate + H2O + 3 H+ => 2 CO2 + 2 Ammonium  (cytosol)
   Genes: BCERE0025_RS14095 and BCERE0025_RS14100
   MetaNetX MNXR81667

23. amidase, EC 3.5.1.4
   4-Guanidinobutanamide + H2O => 4-Guanidinobutanoate + Ammonium  (cytosol)
   Genes: BCERE0025_RS19490
   MetaNetX MNXR81677

24. amidase, EC 3.5.1.4
   H2O + 2-Phenylacetamide => Ammonium + phenylacetate  (cytosol)
   Genes: BCERE0025_RS19490
   MetaNetX MNXR81678

25. amidase, EC 3.5.1.4
   Acetamide + H2O => Acetate + Ammonium  (cytosol)
   Genes: BCERE0025_RS19490
   MetaNetX MNXR81680

26. amidase, EC 3.5.1.4
   Acrylamide + H2O => acrylate + Ammonium  (cytosol)
   Genes: BCERE0025_RS19490
   MetaNetX MNXR81681

27. Arginine deiminase, EC 3.5.3.6
   L-arginine + H2O => L-citrulline + Ammonium  (cytosol)
   Genes: (BCERE0025_RS01855 or WP_000682331.1) or (WP_000682331.1 or BCERE0025_RS01855)
   MetaNetX MNXR81722

28. arginine decarboxylase, EC 4.1.1.19
   L-arginine + H+ => agmatinium(2+) + CO2  (cytosol)
   Genes: BCERE0025_RS18575 or WP_001075297.1 or WP_000084898.1
   MetaNetX MNXR778

29. Agmantine deiminase, EC 3.5.3.12
   agmatinium(2+) + H2O => N-Carbamoylputrescine + Ammonium  (cytosol)
   Genes: WP_001244184.1 or BCERE0025_RS15290 or WP_000709177.1
   MetaNetX MNXR81576

30. agmatinase, EC 3.5.3.11
   agmatinium(2+) + H2O => Putrescine + Urea  (cytosol)
   Genes: WP_001209831.1 or BCERE0025_RS25540
   MetaNetX MNXR558

31. Spermidine:putrescine 4-aminobutyltransferase
   Putrescine + Spermidine <=> trimethylenediaminium + Homospermidine  (cytosol)
   Genes: (BCERE0025_RS20130 or WP_000103888.1) or WP_000504780.1

32. Putrescine:putrescine 4-aminobutyltransferase (ammonia-forming)
   2 Putrescine <=> Homospermidine + Ammonium  (cytosol)
   Genes: WP_000103888.1 or BCERE0025_RS20130

33. Carbamate kinase, EC 2.7.2.2
   ATP + CO2 + Ammonium <=> ADP + Carbamoyl phosphate + 2 H+  (cytosol)
   Genes: BCERE0025_RS01870 or WP_000113948.1
   MetaNetX MNXR81878

34. N-acetylornithine carbamoyltransferase, EC 2.1.3.9
   N(2)-acetyl-L-ornithine + Carbamoyl phosphate => N-Acetyl-L-citrulline + phosphate  (cytosol)
   Genes: WP_000193046.1 or BCERE0025_RS17215 or WP_000019783.1 or BCERE0025_RS15755
   MetaNetX MNXR8742

35. Creatinine iminohydrolase
   creatinine + H2O + H+ <=> N-Methylhydantoin + Ammonium  (cytosol)
   Genes: BCERE0025_RS15710 or BCERE0025_RS19085

36. L-Erythro-4-Hydroxyglutamate:2-Oxoglutarate Aminotransferase, EC 2.6.1.1
   2-Oxoglutarate + erythro-4-hydroxy-L-glutamate(1-) => 4-hydroxy-2-oxoglutarate(2-) + L-glutamate  (cytosol)
   Genes: WP_000761571.1 or BCERE0025_RS26455 or BCERE0025_RS14395 or BCERE0025_RS26460 or BCERE0025_RS28375 or BCERE0025_RS07420 or BCERE0025_RS09245 or BCERE0025_RS17500 or BCERE0025_RS13955
   MetaNetX MNXR33771

37. gamma-glutamyl-gamma aminobutyric acid dehydrogenase, EC 1.2.1.-
   gamma-glutamyl-gamma-butyraldehyde + H2O + NADP+ <=> gamma-glutamyl-gamma aminobutyric acid + 2 H+ + NADPH  (cytosol)
   Genes: BCERE0025_RS18100 or WP_000414851.1 or WP_000591702.1 or BCERE0025_RS11090
   MetaNetX MNXR2598

38. gamma-glutamyl-gamma-aminobutyric acid hydrolase, EC 3.5.1.94
   gamma-glutamyl-gamma aminobutyric acid + H2O => 4-Aminobutanoate + L-glutamate  (cytosol)
   Genes: WP_033667184.1

39. Gamma-glutamyl-gamma aminobutyric acid dehydrogenase, NAD, EC 1.2.1.-
   gamma-glutamyl-gamma-butyraldehyde + H2O + NAD+ <=> gamma-glutamyl-gamma aminobutyric acid + 2 H+ + NADH  (cytosol)
   Genes: WP_000591702.1 or WP_000414851.1 or BCERE0025_RS11090 or BCERE0025_RS18100
   MetaNetX MNXR85589

40. Glutathionylspermidine synthetase, EC 6.3.1.8
   ATP + Reduced glutathione + Spermidine => ADP + Glutathionylspermidine + H+ + phosphate  (cytosol)
   Genes: WP_000287883.1
   MetaNetX MNXR2823

41. S-Adenosyl-L-methionine:[myelin-basic-protein]-arginine N-omega methyltransferase
   S-Adenosyl-L-methionine + [Myeline basic protein] L-arginine <=> S-Adenosyl-L-homocysteine + H+ + [Myeline basic protein] N(omega)-methyl-L-arginine  (cytosol)
   Genes: WP_000649688.1

42. methylthioadenosine nucleosidase, EC 3.2.2.16
   5-Methylthioadenosine + H2O => 5-Methylthio-D-ribose + Adenine  (cytosol)
   Genes: (WP_000859280.1 or BCERE0025_RS13055 or BCERE0025_RS20630 or BCERE0025_RS11610 or BCERE0025_RS13050 or WP_001987381.1) and (BCERE0025_RS13050 or BCERE0025_RS13055 or BCERE0025_RS20630 or BCERE0025_RS11610)
   MetaNetX MNXR3638

43. 5-methylthioribose kinase, EC 2.7.1.100
   5-Methylthio-D-ribose + ATP => 5-Methylthio-5-deoxy-D-ribose 1-phosphate + ADP + H+  (cytosol)
   Genes: (BCERE0025_RS01715 or BCERE0025_RS19495) or (WP_000542674.1 or WP_000033221.1)
   MetaNetX MNXR3651

44. 5-Methylthioribose-1-Phosphate Isomerase, EC 5.3.1.23
   5-Methylthio-5-deoxy-D-ribose 1-phosphate <=> 5-Methylthio-5-deoxy-D-ribulose 1-phosphate  (cytosol)
   Genes: BCERE0025_RS19500 or BCERE0025_RS01720
   Rhea 19992; KEGG R04420; MetaNetX MNXR101759

45. 5-Methylthio-5-Deoxy-D-Ribulose 1-Phosphate Dehydratase, EC 4.2.1.109
   5-Methylthio-5-deoxy-D-ribulose 1-phosphate => 2,3-diketo-5-methylthio-1-phosphopentane + H2O  (cytosol)
   Genes: WP_000811347.1 or BCERE0025_RS19470
   Rhea 15552; KEGG R07392; MetaNetX MNXR101445

46. Nitric Oxide Synthase (Intermediate Forming), EC 1.14.13.39
   L-arginine + H+ + NADPH + O2 => H2O + NADP+ + N-(omega)-Hydroxyarginine  (cytosol)
   Genes: WP_000047619.1 or BCERE0025_RS25695
   MetaNetX MNXR102006

47. N-(omega)-Hydroxyarginine,NADPH:oxygen oxidoreductase (nitric-oxide-forming), EC 1.14.13.165
   NADPH + 2 N-(omega)-Hydroxyarginine + 2 O2 => 2 L-citrulline + 2 H2O + H+ + NADP+ + 2 Nitric oxide  (cytosol)
   Genes: WP_000047619.1 or BCERE0025_RS25695
   MetaNetX MNXR79457

48. Succinylarginine dihydrolase, EC 2.6.1.69
   2 H2O + 2 H+ + N2-Succinyl-L-arginine => CO2 + 2 Ammonium + N2-Succinyl-L-ornithine  (cytosol)
   Genes: BCERE0025_RS01855 or WP_000682331.1
   MetaNetX MNXR84149

49. Spermidine acetyltransferase, EC 2.3.1.57
   Acetyl-CoA + Spermidine => N(1)-acetylspermidinium(2+) + CoA + H+  (cytosol)
   Genes: BCERE0025_RS24250 or WP_001071092.1
   MetaNetX MNXR104491

50. Spermidine acetyltransferase (N8), EC 2.3.1.57, 2.6.1.29
   Acetyl-CoA + Spermidine => CoA + H+ + N(8)-acetylspermidinium(2+)  (cytosol)
   Genes: BCERE0025_RS24250 or WP_001071092.1
   MetaNetX MNXR104492